One subsystem of AGORA2 Escherichia coli 96 0932, a genome-scale metabolic model of Escherichia coli 96 0932, version 2.01: 86 reactions and 72 genes.

1. 2,3-Cyclic UMP 3-nucleotidohydrolase, EC 3.1.4.16
   2,3-cyclic UMP(1-) + H2O -> 3-UMP(2-) + H+  (cytosol)
   Genes: EC960932_RS24230

2. 2,3-Cyclic CMP 3-nucleotidohydrolase, EC 3.1.4.16
   2,3-Cyclic CMP + H2O -> 3-cmp + H+  (cytosol)
   Genes: EC960932_RS24230

3. 2,3-Cyclic AMP 3-nucleotidohydrolase, EC 3.1.4.16
   2,3-Cyclic AMP + H2O -> 3-AMP(2-) + H+  (cytosol)
   Genes: EC960932_RS24230

4. 2,3-Cyclic GMP 3-nucleotidohydrolase, EC 3.1.4.16
   2,3-Cyclic GMP + H2O -> 3-GMP + H+  (cytosol)
   Genes: EC960932_RS24230

5. Adenylate Kinase, EC 2.7.4.3
   AMP + ATP <-> 2 ADP  (cytosol)
   Genes: 1005413.3.812_17.peg

6. Adentylate Kinase (GTP), EC 2.7.4.10, 2.7.4.4
   AMP + GTP <-> ADP + GDP  (cytosol)
   Genes: 1005413.3.812_17.peg

7. Adenylate Cyclase, EC 4.6.1.1
   ATP -> 3,5-cyclic AMP(1-) + Diphosphate  (cytosol)
   Genes: (EC960932_RS06295 or EC960932_RS02450 or WP_000281680.1) or (WP_000281680.1 or EC960932_RS02450 or EC960932_RS06295)

8. 3, 5-Cyclic-Nucleotide Phosphodiesterase, EC 3.1.4.17, 3.1.4.53
   3,5-cyclic AMP(1-) + H2O -> AMP + H+  (cytosol)
   Genes: EC960932_RS06375

9. ADPribose Diphosphatase, EC 3.6.1.13
   ADPribose + H2O -> AMP + 2 H+ + alpha-D-Ribose 5-phosphate  (cytosol)
   Genes: EC960932_RS06365 or WP_000917117.1

10. AMP nucleosidase, EC 3.2.2.4
   AMP + H2O -> Adenine + alpha-D-Ribose 5-phosphate  (cytosol)
   Genes: WP_001060250.1 or EC960932_RS12075

11. adenine deaminase, EC 3.5.4.2
   Adenine + H2O + H+ -> Hypoxanthine + Ammonium  (cytosol)
   Genes: WP_001065705.1 or EC960932_RS03090

12. hypoxanthine dehydrogenase, EC 1.17.1.4
   H2O + Hypoxanthine + NAD+ -> H+ + NADH + Xanthine  (cytosol)
   Genes: EC960932_RS21740 or EC960932_RS07200 or EC960932_RS07195 or EC960932_RS07190

13. Purine-Nucleoside Phosphorylase (Xanthosine), EC 2.4.2.-, 2.4.2.1
   phosphate + xanthosine <-> alpha-D-Ribose 1-phosphate + Xanthine  (cytosol)
   Genes: EC960932_RS23500 or WP_000224877.1

14. Purine-Nucleoside Phosphorylase (Adenosine), EC 2.4.2.1
   Adenosine + phosphate <-> Adenine + alpha-D-Ribose 1-phosphate  (cytosol)
   Genes: EC960932_RS23500 or WP_000224877.1

15. Ap4A hydrolase, EC 3.6.1.41
   P(1),P(4)-bis(5-adenosyl) tetraphosphate(4-) + H2O -> 2 ADP + 2 H+  (cytosol)
   Genes: EC960932_RS23170

16. 3, 5-Bisphosphate Nucleotidase, EC 3.1.3.7, 3.1.3.97
   H2O + adenosine 3,5-bismonophosphate(4-) -> AMP + phosphate  (cytosol)
   Genes: EC960932_RS24225

17. 3,5-Cyclic-nucleotide 5-nucleotidohydrolase
   3,5-Cyclic nucleotide + H2O <-> Nucleoside 5-phosphate  (cytosol)
   Genes: EC960932_RS06375

18. ATPcytidine 5-Phosphotransferase, EC 2.7.1.213, 2.7.1.48
   ATP + Cytidine -> ADP + CMP + H+  (cytosol)
   Genes: EC960932_RS11540 or WP_001295424.1 or (WP_000808390.1 or EC960932_RS07560)

19. cytidine kinase (GTP), EC 2.7.1.213, 2.7.1.48
   Cytidine + GTP -> CMP + GDP + H+  (cytosol)
   Genes: EC960932_RS11540 or WP_001295424.1 or (WP_000808390.1 or EC960932_RS07560)

20. Cytidylate Kinase (CMP), EC 2.7.4.14, 2.7.4.25
   ATP + CMP <-> ADP + CDP  (cytosol)
   Genes: WP_000125016.1 or EC960932_RS10810

21. adenylate kinase (CTP)
   AMP + CTP <-> ADP + CDP  (cytosol)
   Genes: 1005413.3.812_17.peg

22. Nucleoside-Diphosphate Kinase (ATP:CDP), EC 2.7.4.6
   ATP + CDP <-> ADP + CTP  (cytosol)
   Genes: EC960932_RS08870 or WP_000963837.1

23. dCTP deaminase, EC 3.5.4.13
   CTP + H2O + H+ -> Ammonium + UTP  (cytosol)
   Genes: EC960932_RS11545 or WP_001234777.1

24. CTP Synthase (NH3), EC 6.3.4.2
   ATP + Ammonium + UTP -> ADP + CTP + 2 H+ + phosphate  (cytosol)
   Genes: EC960932_RS07670 or (EC960932_RS05715 or WP_000207678.1)

25. ribonucleoside-triphosphate reductase (CTP), EC 1.17.4.2
   CTP + Reduced thioredoxin -> dCTP + H2O + Oxidized thioredoxin  (cytosol)
   Genes: EC960932_RS24110

26. adenylate kinase (dCTP)
   AMP + dCTP <-> ADP + dCDP  (cytosol)
   Genes: 1005413.3.812_17.peg

27. Cytidylate Kinase (dCMP), EC 2.7.4.13, 2.7.4.14, 2.7.4.25
   ATP + dCMP <-> ADP + dCDP  (cytosol)
   Genes: EC960932_RS10810 or WP_000125016.1

28. Nucleoside-Diphosphate Kinase (ATP:dCDP), EC 2.7.4.6
   ATP + dCDP <-> ADP + dCTP  (cytosol)
   Genes: EC960932_RS08870 or WP_000963837.1

29. dCTP deaminase, EC 3.5.4.13
   dCTP + H2O + H+ -> dUTP + Ammonium  (cytosol)
   Genes: EC960932_RS11545 or WP_001234777.1

30. adenylate kinase (dUTP)
   AMP + dUTP <-> ADP + dUDP  (cytosol)
   Genes: 1005413.3.812_17.peg

31. Nucleoside-Diphosphate Kinase (ATP:dUDP), EC 2.7.4.6
   ATP + dUDP <-> ADP + dUTP  (cytosol)
   Genes: EC960932_RS08870 or WP_000963837.1

32. ATP:dUMP Phosphotransferase, EC 3.2.1.18
   ATP + dUMP <-> ADP + dUDP  (cytosol)
   Genes: EC960932_RS03385 or WP_001301691.1 or EC960932_RS00925

33. UTPcytidine 5-phosphotransferase, EC 2.7.1.48
   Cytidine + UTP -> CMP + H+ + UDP  (cytosol)
   Genes: EC960932_RS11540 or WP_001295424.1 or (EC960932_RS07560 or WP_000808390.1)

34. Nucleoside-Diphosphate Kinase (ATP:UDP), EC 2.7.4.6
   ATP + UDP <-> ADP + UTP  (cytosol)
   Genes: 1005413.3.3340_16.peg

35. ribonucleoside-triphosphate reductase (UTP), EC 1.17.4.2
   Reduced thioredoxin + UTP -> dUTP + H2O + Oxidized thioredoxin  (cytosol)
   Genes: EC960932_RS24110

36. Uridine triphosphate:AMP phosphotransferase, EC 2.7.4.10
   AMP + UTP <-> ADP + UDP  (cytosol)
   Genes: 1005413.3.812_17.peg

37. Ribonucleoside-Diphosphate Reductase (CDP), EC 1.17.4.1
   CDP + Reduced thioredoxin -> dCDP + H2O + Oxidized thioredoxin  (cytosol)
   Genes: EC960932_RS10185 or (EC960932_RS08175 and EC960932_RS08170 and EC960932_RS08180) or EC960932_RS10190

38. Deoxyguanylate Kinase (dGMP:ATP), EC 2.7.4.12, 2.7.4.13, 2.7.4.8
   ATP + dGMP <-> ADP + dGDP  (cytosol)
   Genes: (WP_001301691.1 or EC960932_RS00925 or EC960932_RS03385) or (EC960932_RS03385 or EC960932_RS00925 or WP_001301691.1)

39. adenylate kinase (dGTP)
   AMP + dGTP <-> ADP + dGDP  (cytosol)
   Genes: 1005413.3.812_17.peg

40. Nucleoside-Diphosphate Kinase (ATP:dGDP), EC 2.7.4.6
   ATP + dGDP <-> ADP + dGTP  (cytosol)
   Genes: EC960932_RS08870 or WP_000963837.1

41. Nucleoside triphosphate tripolyhydrolase, EC 3.1.5.1
   dGTP + H2O -> Deoxyguanosine + triphosphate(5-)  (cytosol)
   Genes: WP_000057080.1

42. adenylate kinase (Inorganic triphosphate), EC 2.7.4.3
   AMP + triphosphate(5-) <-> ADP + Diphosphate  (cytosol)
   Genes: WP_001220233.1 or EC960932_RS20730

43. Deoxyuridine Kinase (ATP:Deoxyuridine), EC 2.7.1.145, 2.7.1.21
   ATP + Deoxyuridine -> ADP + dUMP + H+  (cytosol)
   Genes: (EC960932_RS16170 or WP_000068079.1) or WP_001173673.1

44. Thymidylate Synthase, EC 2.1.1.45
   dUMP + 5,10-Methylenetetrahydrofolate -> 7,8-Dihydrofolate + dTMP  (cytosol)
   Genes: 1005413.3.3655_20.peg

45. DTMP Kinase, EC 2.7.4.12, 2.7.4.13, 2.7.4.9
   ATP + dTMP -> ADP + dTDP  (cytosol)
   Genes: WP_001256997.1 or EC960932_RS17330

46. adenylate kinase (dTTP)
   AMP + dTTP <-> ADP + dTDP  (cytosol)
   Genes: 1005413.3.812_17.peg

47. Nucleoside-Diphosphate Kinase (ATP:dTDP), EC 2.7.4.6
   ATP + dTDP <-> ADP + dTTP  (cytosol)
   Genes: EC960932_RS08870 or WP_000963837.1

48. Deoxyuridine Phosphorylase, EC 2.4.2.1, 2.4.2.2, 2.4.2.3, 2.4.2.4
   Deoxyuridine + phosphate <-> 2-Deoxy-D-ribose 1-phosphate + uracil  (cytosol)
   Genes: EC960932_RS23500 or WP_000224877.1

49. guanosine-5-triphosphate,3-diphosphate diphosphatase, EC 3.6.1.40
   Guanosine 3-diphosphate 5-triphosphate + H2O -> H+ + phosphate + Guanosine 3,5-bis(diphosphate)  (cytosol)
   Genes: WP_001295254.1 or EC960932_RS02590

50. guanosine-3,5-bis(diphosphate) 3-diphosphatase, EC 3.1.7.2
   H2O + Guanosine 3,5-bis(diphosphate) -> GDP + Diphosphate  (cytosol)
   Genes: EC960932_RS07655 or EC960932_RS03375

51. Inosine hydrolase, EC 3.2.2.8
   H2O + Inosine -> Hypoxanthine + D-ribose  (cytosol)
   Genes: EC960932_RS23280 or EC960932_RS10500

52. Nucleoside-Diphosphate Kinase (ATP:GDP), EC 2.7.4.6
   ATP + GDP <-> ADP + GTP  (cytosol)
   Genes: EC960932_RS08870 or WP_000963837.1

53. Nucleoside-Diphosphate Kinase (ATP:DIDP), EC 2.7.4.6
   ATP + dIDP <-> ADP + dITP(4-)  (cytosol)
   Genes: WP_000963837.1

54. ATP:nucleoside-phosphate phosphotransferase
   ATP + Nucleoside phosphate <-> ADP + Nucleoside diphosphate  (cytosol)
   Genes: WP_001301691.1 or EC960932_RS00925 or EC960932_RS03385

55. 5-Nucleotidase (dAMP), EC 3.1.3.5, 3.1.3.89
   dAMP(2-) + H2O -> 2-deoxyadenosine + phosphate  (cytosol)
   Genes: EC960932_RS20700

56. Deoxyadenosine Deaminase, EC 3.5.4.4
   2-deoxyadenosine + H2O + H+ -> Deoxyinosine + Ammonium  (cytosol)
   Genes: EC960932_RS14035 or WP_000567512.1

57. 5-Nucleotidase (AMP), EC 3.1.3.5
   AMP + H2O -> Adenosine + phosphate  (cytosol)
   Genes: EC960932_RS20700

58. Adenosine Kinase, EC 2.7.1.20, 2.7.1.74
   Adenosine + ATP -> ADP + AMP + H+  (cytosol)
   Genes: EC960932_RS22920 or WP_001269520.1

59. 5-Nucleotidase (dGMP), EC 3.1.3.5, 3.1.3.89
   dGMP + H2O -> Deoxyguanosine + phosphate  (cytosol)
   Genes: EC960932_RS20700

60. 3, 5-Cyclic-Nucleotide Phosphodiesterase, EC 3.1.4.17, 3.1.4.35
   3,5-cyclic GMP(1-) + H2O -> GMP + H+  (cytosol)
   Genes: EC960932_RS06375

61. Guanylate Kinase (GMP:ATP), EC 2.7.4.8
   ATP + GMP <-> ADP + GDP  (cytosol)
   Genes: (EC960932_RS03385 or WP_001301691.1 or EC960932_RS00925) or (WP_001301691.1 or EC960932_RS00925 or EC960932_RS03385)

62. guanylate kinase (GMPdATP), EC 2.7.4.8
   dATP + GMP <-> dADP + GDP  (cytosol)
   Genes: EC960932_RS03385 or EC960932_RS00925 or WP_001301691.1

63. adenylate kinase (dATP)
   AMP + dATP <-> ADP + dADP  (cytosol)
   Genes: 1005413.3.812_17.peg

64. Nucleoside-Diphosphate Kinase (ATP:dADP), EC 2.7.4.6
   ATP + dADP <-> ADP + dATP  (cytosol)
   Genes: EC960932_RS08870 or WP_000963837.1

65. ATP:AMP Phosphotransferase Ec:2.7.4.11
   ATP + dAMP(2-) <-> ADP + dADP  (cytosol)
   Genes: EC960932_RS20730 or WP_001220233.1

66. GMP Reductase, EC 1.7.1.7
   GMP + 2 H+ + NADPH -> IMP + NADP+ + Ammonium  (cytosol)
   Genes: 1005413.3.330.peg

67. Adenylosuccinate Synthase, EC 6.3.4.4
   L-aspartate + GTP + IMP -> N6-(1,2-Dicarboxyethyl)-AMP + GDP + 2 H+ + phosphate  (cytosol)
   Genes: 1005413.3.5167.peg

68. IMP Dehydrogenase, EC 1.1.1.205
   H2O + IMP + NAD+ -> H+ + NADH + Xanthosine 5-phosphate  (cytosol)
   Genes: 1005413.3.3329_19.peg

69. GMP Synthase, EC 6.3.5.2
   ATP + L-glutamine + H2O + Xanthosine 5-phosphate -> AMP + L-glutamate + GMP + 2 H+ + Diphosphate  (cytosol)
   Genes: 1005413.3.3330_17.peg

70. 5-Nucleotidase (GMP), EC 3.1.3.5
   GMP + H2O -> Guanosine + phosphate  (cytosol)
   Genes: EC960932_RS20700

71. Guanosine ribohydrolase, EC 3.2.2.1
   Guanosine + H2O -> Guanine + D-ribose  (cytosol)
   Genes: EC960932_RS23280 or EC960932_RS10500

72. guanosine kinase, EC 2.7.1.73
   ATP + Guanosine -> ADP + GMP + H+  (cytosol)
   Genes: EC960932_RS20715

73. Guanosine Aminohydrolase, EC 3.5.4.15
   Guanosine + H2O + H+ <-> Ammonium + xanthosine  (cytosol)
   Genes: EC960932_RS11660

74. Xanthosine hydrolase, EC 3.2.2.8
   H2O + xanthosine -> D-ribose + Xanthine  (cytosol)
   Genes: EC960932_RS10500 or EC960932_RS23280

75. 5-Nucleotidase (XMP), EC 3.1.3.5
   H2O + Xanthosine 5-phosphate -> phosphate + xanthosine  (cytosol)
   Genes: EC960932_RS20700

76. Ribonucleoside-Diphosphate Reductase (ADP), EC 1.17.4.1
   ADP + Reduced thioredoxin -> dADP + H2O + Oxidized thioredoxin  (cytosol)
   Genes: EC960932_RS10185 or (EC960932_RS08175 and EC960932_RS08170 and EC960932_RS08180) or EC960932_RS10190

77. Ribonucleoside-Diphosphate Reductase (GDP), EC 1.17.4.1
   GDP + Reduced thioredoxin -> dGDP + H2O + Oxidized thioredoxin  (cytosol)
   Genes: EC960932_RS10185 or (EC960932_RS08170 and EC960932_RS08180 and EC960932_RS08175) or EC960932_RS10190

78. Ribonucleoside-Diphosphate Reductase (UDP), EC 1.17.4.1
   Reduced thioredoxin + UDP -> dUDP + H2O + Oxidized thioredoxin  (cytosol)
   Genes: EC960932_RS10185 or (EC960932_RS08175 and EC960932_RS08180 and EC960932_RS08170) or EC960932_RS10190

79. ribonucleoside-triphosphate reductase (ATP), EC 1.17.4.2
   ATP + Reduced thioredoxin -> dATP + H2O + Oxidized thioredoxin  (cytosol)
   Genes: EC960932_RS24110

80. ribonucleoside-triphosphate reductase (GTP), EC 1.17.4.2
   GTP + Reduced thioredoxin -> dGTP + H2O + Oxidized thioredoxin  (cytosol)
   Genes: EC960932_RS24110

81. Sulfate Adenylyltransferase, EC 2.7.7.4
   ATP + H+ + sulfate -> 5-adenylyl sulfate(2-) + Diphosphate  (cytosol)
   Genes: 1005413.3.3571_9.peg or 1005413.3.3572_10.peg

82. Adenylyl-Sulfate Kinase, EC 2.7.1.25
   5-adenylyl sulfate(2-) + ATP -> ADP + H+ + Phosphoadenosine phosphosulfate  (cytosol)
   Genes: 1005413.3.3570.peg

83. Thymidine Kinase (ATP:Thymidine), EC 2.7.1.145, 2.7.1.21
   ATP + Thymidine -> ADP + dTMP + H+  (cytosol)
   Genes: (WP_000068079.1 or EC960932_RS16170) or WP_001173673.1

84. UMP Kinase, EC 2.7.4.14, 2.7.4.22, 2.7.4.4
   ATP + UMP <-> ADP + UDP  (cytosol)
   Genes: (WP_001220233.1 or EC960932_RS20730) or (EC960932_RS03385 or WP_001301691.1 or EC960932_RS00925)

85. ITPcytidine 5-phosphotransferase, EC 2.7.4.14
   Cytidine + ITP(3-) -> CMP + H+ + IDP(3-)  (cytosol)
   Genes: (EC960932_RS10810 or WP_000125016.1) or (EC960932_RS07560 or WP_000808390.1)

86. Nucleoside-Diphosphate Kinase (ATP:IDP), EC 2.7.4.6
   ATP + IDP(3-) <-> ADP + ITP(3-)  (cytosol)
   Genes: EC960932_RS08870 or WP_000963837.1

Genes: EC960932_RS24230, WP_001065705.1, EC960932_RS03090, 1005413.3.812_17.peg, WP_001220233.1, EC960932_RS20730, EC960932_RS06295, EC960932_RS02450, WP_000281680.1, EC960932_RS22920, WP_001269520.1, EC960932_RS06365, WP_000917117.1, 1005413.3.3570.peg, 1005413.3.5167.peg, WP_001060250.1, EC960932_RS12075, EC960932_RS23170, EC960932_RS24225, EC960932_RS06375, EC960932_RS07670, EC960932_RS05715, WP_000207678.1, EC960932_RS11540, WP_001295424.1, WP_000808390.1, EC960932_RS07560, EC960932_RS10810, WP_000125016.1, EC960932_RS14035, WP_000567512.1, EC960932_RS11545, WP_001234777.1, WP_001301691.1, EC960932_RS00925, EC960932_RS03385, WP_001256997.1, EC960932_RS17330, EC960932_RS16170, WP_000068079.1, WP_001173673.1, EC960932_RS23500, WP_000224877.1, 1005413.3.330.peg, 1005413.3.3330_17.peg, EC960932_RS23280, EC960932_RS10500, EC960932_RS20715, WP_001295254.1, EC960932_RS02590, EC960932_RS21740, EC960932_RS07200, EC960932_RS07195, EC960932_RS07190, 1005413.3.3329_19.peg, EC960932_RS08870, WP_000963837.1, 1005413.3.3340_16.peg, EC960932_RS20700, WP_000057080.1, EC960932_RS07655, EC960932_RS03375, EC960932_RS10185, EC960932_RS08175, EC960932_RS08170, EC960932_RS08180, EC960932_RS10190, EC960932_RS24110, 1005413.3.3571_9.peg, 1005413.3.3572_10.peg, 1005413.3.3655_20.peg, EC960932_RS11660

Subsystem: Nucleotide interconversion